735.10 (emmamglass/ProbioticsAndWomensHealth): Galactose metabolism
Organism: Pseudohaemophilus parahaemolyticus
11 reactions and 9 genes.
The model file names no subsystems; reactions are grouped by the subsystem or pathway that their identifiers have in BiGG, VMH, KEGG or MetaCyc, so a group may be only a fragment of its pathway.
Gene identifiers with a prefix, such as hpaa:E5Q53_08480, appear to be sequence matches in KEGG and can belong to other species.

reaction | equation | compartment | EC | gene rule | PMID
rxn32803_c: CTP:D-Tagatose 6-phosphate 1-phosphotransferase | D-Tagatose 6-phosphate + CTP ⇌ D-Tagatose 1,6-biphosphate + H+ + CDP | cytosol | 2.7.1.11 | hpaa:E5Q53_08480 | -
rxn32571_c: ITP:D-Tagatose 6-phosphate 1-phosphotransferase | ITP + D-Tagatose 6-phosphate ⇌ H+ + IDP + D-Tagatose 1,6-biphosphate | cytosol | 2.7.1.11 | hpaa:E5Q53_08480 | -
rxn32492_c: UTP:D-Tagatose 6-phosphate 1-phosphotransferase | UTP + D-Tagatose 6-phosphate ⇌ UDP + H+ + D-Tagatose 1,6-biphosphate | cytosol | 2.7.1.11 | hpaa:E5Q53_08480 | -
rxn33087_c: ATP:D-tagatose-6-phosphate 1-phosphotransferase | ATP + D-Tagatose 6-phosphate ⇌ ADP + H+ + D-Tagatose 1,6-biphosphate | cytosol | 2.7.1.11, 2.7.1.144, 2.7.1.56 | hpaa:E5Q53_08480 | -
rxn38829_c: 4-epimerase | UDP-glucose ⇌ UDP-galactose | cytosol | 5.1.3.2 | mvn:Mevan_0415 or hpaa:E5Q53_08455 or mtu:Rv0806c | -
rxn00701_c: UDPglucose:alpha-D-galactose-1-phosphate uridylyltransferase | UDP-glucose + D-Galactose 1-phosphate ⇌ UDP-galactose + Glucose-1-phosphate | cytosol | 2.7.7.12 | hpaa:E5Q53_08950 | -
rxn34770_c: ATP:D-galactose 1-phosphotransferase | Galactose + ATP ⇌ D-Galactose 1-phosphate + ADP + H+ | cytosol | 2.7.1.6 | hpaa:E5Q53_08945 | -
rxn33560_c: Stachyose Fructohydrolase | Stachyose + H2O ⇌ Manninotriose + D-Fructose | cytosol | 3.2.1.26 | kpj:N559_3834 or hpaa:E5Q53_04630 | -
rxn33488_c: Sucrose Alpha-Glucohydrolase | H2O + Sucrose ⇌ D-Fructose + ALPHA-D-GLUCOSE | cytosol | 3.2.1.10, 3.2.1.20, 3.2.1.26 | kpj:N559_3834 or hpaa:E5Q53_04630 | -
rxn31954_c: Raffinose Fructohydrolase | Melitose + H2O ⇌ Melibiose + D-Fructose | cytosol | 3.2.1.26 | kpj:N559_3834 or hpaa:E5Q53_04630 | -
rxn35560_c: Lactose galactohydrolase | beta-Lactose + H2O ⇌ beta D-Galactose + ALPHA-D-GLUCOSE | cytosol | 3.2.1.108 | apor:DDU33_10065 | -